Glyoxylate and dicarboxylate metabolism in an organism or community that the file does not name
Subsystem of ModelinRefCondition_4mpetz (SystemsBioinformatics/cbmpy), a genome-scale metabolic model of an organism or community that the file does not name. It holds 5 reactions.
The model file names no subsystems; reactions are grouped by the subsystem or pathway that their identifiers have in BiGG, VMH, KEGG or MetaCyc, so a group may be only a fragment of its pathway.

- 4-Hydroxy-2-oxoglutarate <-> Pyruvate + Glyoxylate in the cytosol. 2-dehydro-3-deoxy-phosphogluconate aldolase (EC 4.1.3.16, 4.1.3.42), no gene assigned.
- Glyoxylate + L-Serine <-> Glycine + Hydroxypyruvate in the cytosol. serine-glyoxilate aminotransferase (EC 2.6.1.45), no gene assigned.
- O2 + H2O + Glyoxylate <-> H+ + Hydrogen peroxide + Oxalate in the cytosol. glyoxylate dehydrogenase (EC 1.2.3.5), no gene assigned.
- O2 + Glycolate -> Hydrogen peroxide + Glyoxylate in the cytosol. Glycolate oxidase (EC 1.1.3.15), no gene assigned.
- 2 Ferricytochrome c6 [periplasm] + Formate [cytosol] -> H+ [cytosol] + CO2 [cytosol] + 2 Ferrocytochrome c6 [periplasm]. Formate Dehydrogenase (ferrocytochrome c6) (periplasm), no gene assigned.